Valine, leucine, and isoleucine metabolism in Enterococcus faecalis FA2 2
Subsystem of AGORA2 Enterococcus faecalis FA2 2, a genome-scale metabolic model of Enterococcus faecalis FA2 2, version 2.01. It holds 16 reactions and 8 genes.

reaction | equation | compartment | EC | gene rule | PMID
2MEBCOADH: (S)-2-methylbutanoyl-CoA:enzyme N6-(dihydrolipoyl)lysine S-(2-methylbutanoyl)transferase | 2-methylbutanoyl-CoA(4-) + dihydrolipoamide <=> S-(2-Methylbutanoyl)-dihydrolipoamide + CoA | cytosol | 2.3.1.168 | UCI_RS12890 | -
3MEBCOADH: 3-methylbutanoyl-CoA:enzyme N6-(dihydrolipoyl)lysine | dihydrolipoamide + Isovaleryl-CoA <=> S-(2-Methylbutanoyl)-dihydrolipoamide + CoA | cytosol | 2.3.1.168 | UCI_RS12890 | -
LPAMMBT2 | 2-Methyl-1-hydroxybutyl-TPP + lipoamide <=> S-(2-Methylbutanoyl)-dihydrolipoamide + Thiamine diphosphate | cytosol | 1.2.4.4 | UCI_RS12900 and UCI_RS12895 | -
3MOBDC2: Branched-chain alpha-keto acid dehydrogenase, E1 component, beta subunit (EC 1.2.4.4) | 3-methyl-2-oxobutanoate + H+ + Thiamine diphosphate => 2-Methyl-1-hydroxypropyl-TPP + CO2 | cytosol | 1.2.4.4 | UCI_RS12900 and UCI_RS12895 | -
LPAMMPT | 2-Methyl-1-hydroxypropyl-TPP + lipoamide <=> S-(2-Methylpropanoyl)-dihydrolipoamide + Thiamine diphosphate | cytosol | 1.2.4.4 | UCI_RS12895 and UCI_RS12900 | -
DHLCOALT: 2-methylpropanoyl-coa[c]:enzyme N6-(dihydrolipoyl)lysine | dihydrolipoamide + isobutyryl-CoA(4-) <=> S-(2-Methylpropanoyl)-dihydrolipoamide + CoA | cytosol | 2.3.1.168 | UCI_RS12890 | -
3MOPDC2: 3 methyl 2 oxopentanoate decarboxylase | 3-methyl-2-oxopentanoate + H+ + Thiamine diphosphate => 2-Methyl-1-hydroxybutyl-TPP + CO2 | cytosol | 1.2.4.4 | UCI_RS12900 and UCI_RS12895 | -
4MOPDC2: 4-methyl-2-oxopentanoate decarboxylase | 4-methyl-2-oxopentanoate + H+ + Thiamine diphosphate => 3-Methyl-1-hydroxybutyl-TPP + CO2 | cytosol | 1.2.4.4 | UCI_RS12895 and UCI_RS12900 | -
LPAMMBT | 3-Methyl-1-hydroxybutyl-TPP + lipoamide <=> S-(3-Methylbutanoyl)-dihydrolipoamide + Thiamine diphosphate | cytosol | 1.2.4.4 | UCI_RS12895 and UCI_RS12900 | -
ACLS_a: pyruvatethiamin diphosphate acetaldehydetransferase | H+ + Pyruvate + Thiamine diphosphate => CO2 + Hydroxy ethyl Thiamin diphosphate | cytosol | 2.2.1.6 | UCI_RS10690 or (UCI_RS11395 and UCI_RS11390) | -
LPAMS: Lipoamide synthase | S-Acetyldihydrolipoamide + Thiamine diphosphate => Hydroxy ethyl Thiamin diphosphate + lipoamide | cytosol | 1.2.4.1 | UCI_RS11395 and UCI_RS11390 | -
ILETA: Isoleucine Transaminase | 2-Oxoglutarate + L-isoleucine <=> 3-methyl-2-oxopentanoate + L-glutamate | cytosol | 2.6.1.42 | 1158622.3.2006_18.peg | -
LEUTA: Leucine Transaminase | 2-Oxoglutarate + L-leucine <=> 4-methyl-2-oxopentanoate + L-glutamate | cytosol | 2.6.1.42, 2.6.1.6, 2.6.1.67 | 1158622.3.2006_18.peg | -
VALTA: Valine Transaminase | 2-Oxoglutarate + L-valine <=> 3-methyl-2-oxobutanoate + L-glutamate | cytosol | 2.6.1.42, 2.6.1.6 | 1158622.3.2006_18.peg | -
MMSAD1: methylmalonate-semialdehyde dehydrogenase | 2-methyl-3-oxopropanoate + CoA + NAD+ => CO2 + NADH + Propanoyl-CoA | cytosol | 1.2.1.27 | UCI_RS15295 | -
MMSAD3: methylmalonate-semialdehyde dehydrogenase (malonic semialdehyde) | CoA + 3-oxopropanoate + NAD+ => Acetyl-CoA + CO2 + NADH | cytosol | 1.2.1.27 | UCI_RS15295 | -

Genes: UCI_RS12890, UCI_RS12900, UCI_RS12895, UCI_RS10690, UCI_RS11395, UCI_RS11390, 1158622.3.2006_18.peg, UCI_RS15295